Citrate cycle (TCA cycle) in Streptomyces coelicolor A3(2)
Subsystem of iKS1317 (SysBioChalmers/Sco-GEM), a genome-scale metabolic model of Streptomyces coelicolor A3(2). It holds 3 reactions and 6 genes.
The model file names no subsystems; reactions are grouped by the subsystem or pathway that their identifiers have in BiGG, VMH, KEGG or MetaCyc, so a group may be only a fragment of its pathway.

1. succinate:quinone oxidoreductase, EC 1.3.5.1, 1.3.5.4
   Quinone + Succinate ⇌ Fumarate + Hydroquinone  (cytoplasm)
   Genes: (SCM10.10c [SCO0922] or sdhB [SCO4855] or SCO5106) and (sdhA [SCO0923] or sdhA [SCO4856] or sdhA [SCO5107] or SC4B10.10c [SCO7109])
   KEGG R02164; MetaNetX MNXR107340

2. R03316, EC 1.2.4.2
   3-Carboxy-1-hydroxypropyl-ThPP + Enzyme N6-(lipoyl)lysine + H+ ⇌ [Dihydrolipoyllysine-residue succinyltransferase] S-succinyldihydrolipoyllysine + Thiamine diphosphate  (cytoplasm)
   Genes: kgd [SCO5281]
   KEGG R03316; MetaNetX MNXR108089

3. R00621, EC 1.4.3.6
   2-Oxoglutarate + H+ + Thiamine diphosphate ⇌ 3-Carboxy-1-hydroxypropyl-ThPP + CO2  (cytoplasm)
   Genes: kgd [SCO5281]
   KEGG R00621; MetaNetX MNXR105310

Genes: kgd, SCM10.10c, sdhB, SCO5106, sdhA, SC4B10.10c